Fatty acid synthesis in an organism or community that the file does not name
Subsystem of SRR9220394.asm1 (Gibbons-Lab/2021_microbiome_course_data), a genome-scale metabolic model of an organism or community that the file does not name. It holds 4 reactions and 8 genes.
The model file names no subsystems; reactions are grouped by the subsystem or pathway that their identifiers have in BiGG, VMH, KEGG or MetaCyc, so a group may be only a fragment of its pathway.

- Dodecanoyl-ACP (n-C12:0ACP) + 2 H+ + Malonyl-[acyl-carrier protein] + NADPH -> Acyl carrier protein + CO2 + H2O + NADP+ + Cis-tetradec-7-enoyl-[acyl-carrier protein] (n-C14:1) in the cytosol. Fatty acid biosynthesis (n-C14:1), encoded by (k141_522_40 and k141_522_42 and k141_713_33) or (k141_522_40 and k141_522_42 and k141_522_43 and k141_713_33).
- Acetyl-CoA + 23 H+ + 8 Malonyl CoA + 16 NADPH -> 8 CO2 + 9 CoA + 7 H2O + 16 NADP+ + Octadecanoate (n-C18:0) in the cytosol. B-ketoacyl synthetase (octadecanoate) (EC 2.3.1.41), encoded by (k141_350_7 and k141_522_42 and k141_522_43 and k141_522_44 and k141_522_46) or (k141_40_11 and k141_522_40 and k141_522_42 and k141_522_43 and k141_522_44 and k141_522_46).
- Acetyl-CoA + 22 H+ + 8 Malonyl CoA + 15 NADPH -> 8 CO2 + 9 CoA + 7 H2O + 15 NADP+ + Octadecenoate (n-C18:1) in the cytosol. B-ketoacyl synthetase (n-C18:1), encoded by (k141_350_7 and k141_522_42 and k141_522_43 and k141_522_44 and k141_522_46) or (k141_40_11 and k141_522_40 and k141_522_42 and k141_522_43 and k141_522_44 and k141_522_46).
- Acetyl-CoA + 19 H+ + 7 Malonyl CoA + 13 NADPH -> 7 CO2 + 8 CoA + 6 H2O + Hexadecenoate (n-C16:1) + 13 NADP+ in the cytosol. B-ketoacyl synthetase (n-C16:1), encoded by (k141_350_7 and k141_522_42 and k141_522_43 and k141_522_44 and k141_522_46) or (k141_40_11 and k141_522_40 and k141_522_42 and k141_522_43 and k141_522_44 and k141_522_46).

Genes: k141_522_40, k141_522_42, k141_713_33, k141_522_43, k141_350_7, k141_522_44, k141_522_46, k141_40_11